Lactobacillus delbrueckii ZN7a-9 (Tjmoutinho/Lactobacillus): Lysine biosynthesis
Organism: Lactobacillus delbrueckii
7 reactions and 4 genes.
The model file names no subsystems; reactions are grouped by the subsystem or pathway that their identifiers have in BiGG, VMH, KEGG or MetaCyc, so a group may be only a fragment of its pathway.

1. N6-Acetyl-LL-2,6-diaminoheptanedioate amidohydrolase, EC 3.5.1.47
   H2O + N-acetyl-LL-2,6-diaminopimelate <=> Acetate + LL-2,6-Diaminopimelate  (cytosol)
   Genes: 1217420_._3_._peg_._1650

2. LL-2,6-Diaminoheptanedioate 2-epimerase, EC 5.1.1.7
   LL-2,6-Diaminopimelate <=> meso-2,6-Diaminopimelate  (cytosol)
   Genes: 1217420_._3_._peg_._1653

3. meso-2,6-diaminoheptanedioate carboxy-lyase (L-lysine-forming), EC 4.1.1.20
   H+ + meso-2,6-Diaminopimelate => CO2 + L-Lysine  (cytosol)
   Genes: 1217420_._3_._peg_._1582

4. UDP-N-acetylmuramoyl-L-alanyl-D-glutamate:(L)-meso-2,6-diaminoheptanedioate gamma-ligase (ADP-forming), EC 6.3.2.13
   ATP + meso-2,6-Diaminopimelate + UDP-N-acetylmuramoyl-L-alanyl-D-glutamate => ADP + Phosphate + H+ + UDP-N-acetylmuramoyl-L-alanyl-D-gamma-glutamyl-meso-2-6-diaminopimelate  (cytosol)

5. UDP-N-acetylmuramoyl-L-alanyl-D-glutamyl-meso-2,6-diaminoheptanedioate:D-alanyl-D-alanine ligase(ADP-forming), EC 6.3.2.10, 6.3.2.15
   ATP + Ala-Ala + UDP-N-acetylmuramoyl-L-alanyl-D-gamma-glutamyl-meso-2-6-diaminopimelate => ADP + Phosphate + H+ + UDP-N-acetylmuramoyl-L-alanyl-D-glutamyl-6-carboxy-L-lysyl-D-alanyl- D-alanine  (cytosol)

6. rxn03012, EC 3.5.99.-
   L-2-Amino-6-oxopimelate => H2O + H+ + tetrahydrodipicolinate  (cytosol)

7. Acetyl-CoA:L-2,3,4,5-tetrahydrodipicolinate N2-acetyltransferase, EC 2.3.1.89
   H2O + Acetyl-CoA + tetrahydrodipicolinate <=> CoA + L-2-Acetamido-6-oxopimelate  (cytosol)
   Genes: 1217420_._3_._peg_._1651